Lactobacillus plantarum ZJ316 (Tjmoutinho/Lactobacillus): Drug metabolism - cytochrome P450
Organism: Lactiplantibacillus plantarum ZJ316
3 reactions and 6 genes.
The model file names no subsystems; reactions are grouped by the subsystem or pathway that their identifiers have in BiGG, VMH, KEGG or MetaCyc, so a group may be only a fragment of its pathway.

1. 4-hydroxy-5-phenyltetrahydro-1,3-oxazin-2-one:NAD+ oxidoreductase (rxn11838_c), EC 1.1.1.1
   NAD + 4-Hydroxy-5-phenyltetrahydro-1,3-oxazin-2-one <=> NADH + H+ + 5-Phenyl-1,3-oxazinane-2,4-dione  (cytosol)
   Genes: 1284663_._3_._peg_._1639 or 1284663_._3_._peg_._1640 or 1284663_._3_._peg_._200 or 1284663_._3_._peg_._2707 or 1284663_._3_._peg_._2879 or 1284663_._3_._peg_._520

2. alcophosphamide:NAD+ oxidoreductase (rxn11809_c), EC 1.1.1.1
   NADH + H+ + Aldophosphamide <=> NAD + Alcophosphamide  (cytosol)
   Genes: 1284663_._3_._peg_._1639 or 1284663_._3_._peg_._1640 or 1284663_._3_._peg_._200 or 1284663_._3_._peg_._2707 or 1284663_._3_._peg_._2879 or 1284663_._3_._peg_._520

3. 2-phenyl-1,3-propanediol monocarbamate:NAD+ oxidoreductase (rxn11834_c), EC 1.1.1.1
   NAD + 2-Phenyl-1,3-propanediol monocarbamate <=> NADH + H+ + 3-Carbamoyl-2-phenylpropionaldehyde  (cytosol)
   Genes: 1284663_._3_._peg_._1639 or 1284663_._3_._peg_._1640 or 1284663_._3_._peg_._200 or 1284663_._3_._peg_._2707 or 1284663_._3_._peg_._2879 or 1284663_._3_._peg_._520